GCA_010669225.1 (dienerlab/2026_strain_course): guanosine deoxyribonucleotides de novo biosynthesis I
Organism: an organism or community that the file does not name
12 reactions and 1 gene.

reaction | equation | compartment | EC | gene rule | PMID
ATP:2'-deoxy-5-hydroxymethylcytidine-5'-diphosphate phosphotransferase | ATP + 2'-Deoxy-5-hydroxymethylcytidine-5'-diphosphate <-> ADP + 2'-Deoxy-5-hydroxymethylcytidine-5'-triphosphate | cytosol | 2.7.4.6 | CP048627_1_386 | -
ATP:UDP phosphotransferase | ATP + UDP <-> ADP + UTP | cytosol | 2.7.4.6 | CP048627_1_386 | -
ATP:GDP phosphotransferase | ATP + GDP <-> ADP + GTP | cytosol | 2.7.4.6 | CP048627_1_386 | -
ATP:nucleoside-diphosphate phosphotransferase | ATP + NDP <-> ADP + NTP | cytosol | 2.7.4.6 | CP048627_1_386 | -
ATP:CDP phosphotransferase | ATP + CDP <-> ADP + CTP | cytosol | 2.7.4.6 | CP048627_1_386 | -
ATP:IDP phosphotransferase | ATP + IDP <-> ADP + ITP | cytosol | 2.7.4.6 | CP048627_1_386 | -
ATP:dADP phosphotransferase | ATP + dADP <-> ADP + dATP | cytosol | 2.7.4.6 | CP048627_1_386 | -
ATP:dGDP phosphotransferase | ATP + dGDP <-> ADP + dGTP | cytosol | 2.7.4.6 | CP048627_1_386 | -
ATP:dTDP phosphotransferase | ATP + dTDP <-> ADP + TTP | cytosol | 2.7.4.6 | CP048627_1_386 | -
ATP:dCDP phosphotransferase | ATP + dCDP <-> ADP + dCTP | cytosol | 2.7.4.6 | CP048627_1_386 | -
ATP:dUDP phosphotransferase | ATP + dUDP <-> ADP + dUTP | cytosol | 2.7.4.6 | CP048627_1_386 | -
ATP:dIDP phosphotransferase | ATP + dIDP <-> ADP + dITP | cytosol | 2.7.4.6 | CP048627_1_386 | -